Cardiolipin Biosynthesis CL(14:1(11Z)/15:1(9Z)/18:1(11Z)/25:1(11Z)) (SMP0009096, PW009954)

Organism: Saccharomyces cerevisiae
Category: Metabolic

Summary:
The biosynthesis of cardiolipin (CL) begins in the endoplasmic reticulum. Glycerone phosphate interacts with an NADPH resulting in the release of NADP and glycerol 3-phosphate. Glycerol 3-phosphate reacts with glycerol-3-phosphate O-acyltransferase resulting in the release of 1-acyl-sn-glycerol 3-phosphate (lysophosphatidic acid or LysoPA). The resulting compound reacts with an acyl-CoA via lysophosphatidate acyltransferase, resulting in the release of a phosphatidic acid (PA or 1,2-diacyl-sn-glycerol 3-phosphate). Phosphatidic acid is transported to the mitochondrial outer membrane. Once in, it gets transported into the mitochondrial inner membrane. The phosphatidic acid reacts with cytidine triphosphate through a phosphatidate cytidyltransferase resulting in the release of a CDP-diacylglycerol (CDP-DG). The resulting compound reacts with a glycerol 3-phosphate through a CDP-diacylglycerol-glycerol-3-phosphate 3-phosphatidyltransferase resulting in the release of cytidine monophosphate and phosphatidylglycerophosphate (PGP). PGP reacts with phosphatidylglycerophosphatase GEP4 resulting in the release of phosphatidylglycerol (PG). PG reacts with a CDP-DG through a cardiolipin synthase resulting in the release of CL and cytidine monophosphate. Cardiolipin remodelling begins with the removal of an acyl chain to form 1-monolysocardiolipin (1-MLCL) via the lipase Cld1p. This is followed by the enzyme Taz1p transferring an acyl chain from a phospholipid (e.g. phosphatidylcholine) to reform cardiolipin.

Steps:
1. Hydrogen Ion + Glycerone phosphate + NADPH => NADP + Glycerol 3-phosphate
2. (2E)-Hexadecenoyl-CoA + Glycerol 3-phosphate => Coenzyme A + 1-palmitoylglycerol 3-phosphate; enzyme: Glycerol-3-phosphate O-acyltransferase (GPT2, SCT1)
3. Palmityl-CoA + 1-palmitoylglycerol 3-phosphate => Coenzyme A + PA(14:1(11Z)/15:1(9Z)); enzyme: oleoyl-CoA: lysophosphatidate acyltransferase (LOA1, ALE1, TGL4, SLC1, TGL5)
4. Transport: PA(14:1(11Z)/15:1(9Z)) [Mitochondrial Outer Membrane] => PA(14:1(11Z)/15:1(9Z)) [Inner Membrane]; transporter: Ups1/Mdm35p heterodimer (UPS1, MDM35)
5. Transport: PA(14:1(11Z)/15:1(9Z)) [Endoplasmic Reticulum] => PA(14:1(11Z)/15:1(9Z)) [Mitochondrial Outer Membrane]; transporter: ERMES COMPLEX (MMM1, MDM12, MDM10, MDM34)
6. PA(14:1(11Z)/15:1(9Z)) + Cytidine triphosphate + Hydrogen Ion => CDP-DG(14:1(11Z)/15:1(9Z)) + Pyrophosphate; enzyme: Phosphatidate cytidylyltransferase (CDS1, TAM41); EC 2.7.7.41
7. CDP-DG(14:1(11Z)/15:1(9Z)) + Glycerol 3-phosphate => Cytidine monophosphate + PGP(16:0/16:0) + Hydrogen Ion; enzyme: CDP-diacylglycerol--glycerol-3-phosphate 3-phosphatidyltransferase (PGS1); EC 2.7.8.5
8. Water + PGP(16:0/16:0) => PG(16:0/16:0) + Phosphate; enzyme: Phosphatidylglycerophosphatase GEP4, mitochondrial (GEP4); EC 3.1.3.27
9. PG(16:0/16:0) + CDP-DG(18:1(11Z)/25:1(11Z)) => Cytidine monophosphate + Hydrogen Ion + CL(14:1(11Z)/15:1(9Z)/18:1(11Z)/25:1(11Z)); enzyme: Cardiolipin synthase (CMP-forming) (CRD1); EC 2.7.8.41
10. CL(14:1(11Z)/15:1(9Z)/18:1(11Z)/25:1(11Z)) => CL(14:1(11Z)/15:1(9Z)/18:1(11Z)/25:1(11Z)) (the change is not specified)
11. CL(14:1(11Z)/15:1(9Z)/18:1(11Z)/25:1(11Z)) => 1-MLCL(0:0/16:0/16:0/16:0); enzyme: lipase Cldp1 (CENPK1137D_3078)
12. 1-MLCL(0:0/16:0/16:0/16:0) => 2-MLCL(16:0/16:0/16:0/0:0)
13. 2-MLCL(16:0/16:0/16:0/0:0) => 2-MLCL(16:0/16:0/16:0/0:0) (the change is not specified)
14. 2-MLCL(16:0/16:0/16:0/0:0) => CL(14:1(11Z)/15:1(9Z)/18:1(11Z)/25:1(11Z)); enzyme: transacylase Taz1p (CENPK1137D_1833)

Proteins:
Glycerol-3-phosphate O-acyltransferase 2 (GPT2, P36148); Glycerol-3-phosphate O-acyltransferase 1 (SCT1, P32784); acyl-CoA:lyso-phospholipid acyltransferase (ALE1, Q08548); Probable 1-acyl-sn-glycerol-3-phosphate acyltransferase (SLC1, P33333); Lipase 4 (TGL4, P36165); Lysophosphatidic acid:oleoyl-CoA acyltransferase 1 (LOA1, Q06508); Lipase 5 (TGL5, Q12043); CDP-diacylglycerol--glycerol-3-phosphate 3-phosphatidyltransferase (PGS1, P25578); Phosphatidate cytidylyltransferase, mitochondrial (TAM41, P53230); Phosphatidylglycerophosphatase GEP4, mitochondrial (GEP4, P38812); Protein UPS1, mitochondrial (UPS1, Q05776); Mitochondrial distribution and morphology protein 34 (MDM34, P53083); Phosphatidate cytidylyltransferase (CDS1, P38221); Mitochondrial distribution and morphology protein 35 (MDM35, O60200); Maintenance of mitochondrial morphology protein 1 (MMM1, P41800); Mitochondrial distribution and morphology protein 10 (MDM10, P18409); Mitochondrial distribution and morphology protein 12 (MDM12, Q92328); Cardiolipin synthase (CMP-forming) (CRD1, Q07560); lipase Cldp1 (CENPK1137D_3078, N1P9W4); transacylase Taz1p (CENPK1137D_1833, N1NWI7)

Metabolites:
(2E)-Hexadecenoyl-CoA; 1-MLCL(0:0/16:0/16:0/16:0); 1-palmitoylglycerol 3-phosphate; 2-MLCL(16:0/16:0/16:0/0:0); CDP-DG(14:1(11Z)/15:1(9Z)); CDP-DG(18:1(11Z)/25:1(11Z)); CL(14:1(11Z)/15:1(9Z)/18:1(11Z)/25:1(11Z)); Coenzyme A; Cytidine monophosphate; Cytidine triphosphate; Glycerol 3-phosphate; Glycerone phosphate; Hydrogen Ion; NADP; NADPH; PA(14:1(11Z)/15:1(9Z)); PG(16:0/16:0); PGP(16:0/16:0); Palmityl-CoA; Phosphate; Pyrophosphate; Water